Nucleotide interconversion in Enterococcus faecalis 7430416 3
Subsystem of AGORA2 Enterococcus faecalis 7430416 3, a genome-scale metabolic model of Enterococcus faecalis 7430416 3, version 2.01. It holds 70 reactions and 35 genes.

1. 2,3-Cyclic UMP 3-nucleotidohydrolase (23PDE2), EC 3.1.4.16
   2,3-cyclic UMP(1-) + H2O => 3-UMP(2-) + H+  (cytosol)
   Genes: QA9_RS12900 or QA9_RS03890

2. 2,3-Cyclic CMP 3-nucleotidohydrolase (23PDE4), EC 3.1.4.16
   2,3-Cyclic CMP + H2O => 3-cmp + H+  (cytosol)
   Genes: QA9_RS12900 or QA9_RS03890

3. 2,3-Cyclic AMP 3-nucleotidohydrolase (23PDE7), EC 3.1.4.16
   2,3-Cyclic AMP + H2O => 3-AMP(2-) + H+  (cytosol)
   Genes: QA9_RS03890 or QA9_RS12900

4. 2,3-Cyclic GMP 3-nucleotidohydrolase (23PDE9), EC 3.1.4.16
   2,3-Cyclic GMP + H2O => 3-GMP + H+  (cytosol)
   Genes: QA9_RS12900 or QA9_RS03890

5. Adenylate Kinase (ADK1), EC 2.7.4.3
   AMP + ATP <=> 2 ADP  (cytosol)
   Genes: 1151207.3.208_17.peg

6. adenylate kinase (Inorganic triphosphate) (ADK2), EC 2.7.4.3
   AMP + triphosphate(5-) <=> ADP + Diphosphate  (cytosol)
   Genes: QA9_RS04410

7. Adentylate Kinase (GTP) (ADK3), EC 2.7.4.10, 2.7.4.4
   AMP + GTP <=> ADP + GDP  (cytosol)
   Genes: 1151207.3.208_17.peg

8. Adenylate Cyclase (ADNCYC), EC 4.6.1.1
   ATP => 3,5-cyclic AMP(1-) + Diphosphate  (cytosol)
   Genes: QA9_RS12060 or QA9_RS12060

9. ADPribose Diphosphatase (ADPRDP), EC 3.6.1.13
   ADPribose + H2O => AMP + 2 H+ + alpha-D-Ribose 5-phosphate  (cytosol)
   Genes: QA9_RS12180

10. 3, 5-Bisphosphate Nucleotidase (BPNT), EC 3.1.3.7, 3.1.3.97
   H2O + adenosine 3,5-bismonophosphate(4-) => AMP + phosphate  (cytosol)

11. ATPcytidine 5-Phosphotransferase (CYTDK1), EC 2.7.1.213, 2.7.1.48
   ATP + Cytidine => ADP + CMP + H+  (cytosol)
   Genes: QA9_RS07165

12. cytidine kinase (GTP) (CYTDK2), EC 2.7.1.213, 2.7.1.48
   Cytidine + GTP => CMP + GDP + H+  (cytosol)
   Genes: QA9_RS07165

13. Cytidylate Kinase (CMP) (CYTK1), EC 2.7.4.14, 2.7.4.25
   ATP + CMP <=> ADP + CDP  (cytosol)
   Genes: QA9_RS17055

14. adenylate kinase (CTP) (ADK5)
   AMP + CTP <=> ADP + CDP  (cytosol)
   Genes: 1151207.3.208_17.peg

15. Nucleoside-Diphosphate Kinase (ATP:CDP) (NDPK3), EC 2.7.4.6
   ATP + CDP <=> ADP + CTP  (cytosol)
   Genes: QA9_RS08275

16. ribonucleoside-triphosphate reductase (CTP) (RNTR3), EC 1.17.4.2
   CTP + Reduced thioredoxin => dCTP + H2O + Oxidized thioredoxin  (cytosol)
   Genes: QA9_RS12435

17. adenylate kinase (dCTP) (ADK8)
   AMP + dCTP <=> ADP + dCDP  (cytosol)
   Genes: 1151207.3.208_17.peg

18. Cytidylate Kinase (dCMP) (CYTK2), EC 2.7.4.13, 2.7.4.14, 2.7.4.25
   ATP + dCMP <=> ADP + dCDP  (cytosol)
   Genes: QA9_RS17055

19. Nucleoside-Diphosphate Kinase (ATP:dCDP) (NDPK7), EC 2.7.4.6
   ATP + dCDP <=> ADP + dCTP  (cytosol)
   Genes: QA9_RS08275

20. Ribonucleoside-Diphosphate Reductase (CDP) (RNDR3), EC 1.17.4.1
   CDP + Reduced thioredoxin => dCDP + H2O + Oxidized thioredoxin  (cytosol)
   Genes: QA9_RS05440 and (QA9_RS16755 or QA9_RS05445) and QA9_RS05435

21. Deoxyuridine Kinase (ATP:Deoxyuridine) (DURIK1), EC 2.7.1.145, 2.7.1.21
   ATP + Deoxyuridine => ADP + dUMP + H+  (cytosol)
   Genes: QA9_RS11525

22. Thymidylate Synthase (TMDS), EC 2.1.1.45
   dUMP + 5,10-Methylenetetrahydrofolate => 7,8-Dihydrofolate + dTMP  (cytosol)
   Genes: 1151207.3.1407_20.peg

23. DTMP Kinase (DTMPK), EC 2.7.4.12, 2.7.4.13, 2.7.4.9
   ATP + dTMP => ADP + dTDP  (cytosol)
   Genes: QA9_RS12485

24. adenylate kinase (dTTP) (ADK10)
   AMP + dTTP <=> ADP + dTDP  (cytosol)
   Genes: 1151207.3.208_17.peg

25. Nucleoside-Diphosphate Kinase (ATP:dTDP) (NDPK4), EC 2.7.4.6
   ATP + dTDP <=> ADP + dTTP  (cytosol)
   Genes: QA9_RS08275

26. Deoxyuridine Phosphorylase (DURIPP), EC 2.4.2.1, 2.4.2.2, 2.4.2.3, 2.4.2.4
   Deoxyuridine + phosphate <=> 2-Deoxy-D-ribose 1-phosphate + uracil  (cytosol)
   Genes: (QA9_RS04225 or QA9_RS04220) or QA9_RS04170

27. Inosine hydrolase (INSH), EC 3.2.2.8
   H2O + Inosine => Hypoxanthine + D-ribose  (cytosol)
   Genes: QA9_RS09455

28. hypoxanthine dehydrogenase (HXAND), EC 1.17.1.4
   H2O + Hypoxanthine + NAD+ => H+ + NADH + Xanthine  (cytosol)
   Genes: QA9_RS11595 or QA9_RS11595

29. Purine-Nucleoside Phosphorylase (Xanthosine) (PUNP7), EC 2.4.2.-, 2.4.2.1
   phosphate + xanthosine <=> alpha-D-Ribose 1-phosphate + Xanthine  (cytosol)
   Genes: QA9_RS04220 or QA9_RS04225

30. Purine-Nucleoside Phosphorylase (Adenosine) (PUNP1), EC 2.4.2.1
   Adenosine + phosphate <=> Adenine + alpha-D-Ribose 1-phosphate  (cytosol)
   Genes: QA9_RS04225 or QA9_RS04220

31. adenine deaminase (ADD), EC 3.5.4.2
   Adenine + H2O + H+ => Hypoxanthine + Ammonium  (cytosol)
   Genes: QA9_RS15780

32. Nucleoside-Diphosphate Kinase (ATP:GDP) (NDPK1), EC 2.7.4.6
   ATP + GDP <=> ADP + GTP  (cytosol)
   Genes: QA9_RS08275

33. Nucleoside-Diphosphate Kinase (ATP:UDP) (NDPK2), EC 2.7.4.6
   ATP + UDP <=> ADP + UTP  (cytosol)
   Genes: 1151207.3.948_16.peg

34. CTP Synthase (NH3) (CTPS1), EC 6.3.4.2
   ATP + Ammonium + UTP => ADP + CTP + 2 H+ + phosphate  (cytosol)
   Genes: QA9_RS15415

35. UTPcytidine 5-phosphotransferase (CYTDK4), EC 2.7.1.48
   Cytidine + UTP => CMP + H+ + UDP  (cytosol)
   Genes: QA9_RS07165

36. ribonucleoside-triphosphate reductase (UTP) (RNTR4), EC 1.17.4.2
   Reduced thioredoxin + UTP => dUTP + H2O + Oxidized thioredoxin  (cytosol)
   Genes: QA9_RS12435

37. adenylate kinase (dUTP) (ADK11)
   AMP + dUTP <=> ADP + dUDP  (cytosol)
   Genes: 1151207.3.208_17.peg

38. Nucleoside-Diphosphate Kinase (ATP:dUDP) (NDPK6), EC 2.7.4.6
   ATP + dUDP <=> ADP + dUTP  (cytosol)
   Genes: QA9_RS08275

39. Uridine triphosphate:AMP phosphotransferase (UTPATPT), EC 2.7.4.10
   AMP + UTP <=> ADP + UDP  (cytosol)
   Genes: 1151207.3.208_17.peg

40. 5-Nucleotidase (AMP) (NTD7), EC 3.1.3.5
   AMP + H2O => Adenosine + phosphate  (cytosol)
   Genes: QA9_RS03890

41. Ribonucleoside-Diphosphate Reductase (ADP) (RNDR1), EC 1.17.4.1
   ADP + Reduced thioredoxin => dADP + H2O + Oxidized thioredoxin  (cytosol)
   Genes: (QA9_RS16755 or QA9_RS05445) and QA9_RS05440 and QA9_RS05435

42. adenylate kinase (dATP) (ADK7)
   AMP + dATP <=> ADP + dADP  (cytosol)
   Genes: 1151207.3.208_17.peg

43. guanylate kinase (GMPdATP) (GK2), EC 2.7.4.8
   dATP + GMP <=> dADP + GDP  (cytosol)
   Genes: QA9_RS13860 or QA9_RS11715

44. Nucleoside-Diphosphate Kinase (ATP:dADP) (NDPK8), EC 2.7.4.6
   ATP + dADP <=> ADP + dATP  (cytosol)
   Genes: QA9_RS08275

45. ATP:AMP Phosphotransferase Ec:2.7.4.11 (r0345)
   ATP + dAMP(2-) <=> ADP + dADP  (cytosol)
   Genes: QA9_RS04410

46. Ribonucleoside-Diphosphate Reductase (GDP) (RNDR2), EC 1.17.4.1
   GDP + Reduced thioredoxin => dGDP + H2O + Oxidized thioredoxin  (cytosol)
   Genes: QA9_RS05435 and QA9_RS05440 and (QA9_RS05445 or QA9_RS16755)

47. adenylate kinase (dGTP) (ADK9)
   AMP + dGTP <=> ADP + dGDP  (cytosol)
   Genes: 1151207.3.208_17.peg

48. Deoxyguanylate Kinase (dGMP:ATP) (DGK1), EC 2.7.4.12, 2.7.4.13, 2.7.4.8
   ATP + dGMP <=> ADP + dGDP  (cytosol)
   Genes: QA9_RS13860 or QA9_RS11715

49. Nucleoside-Diphosphate Kinase (ATP:dGDP) (NDPK5), EC 2.7.4.6
   ATP + dGDP <=> ADP + dGTP  (cytosol)
   Genes: QA9_RS08275

50. Ribonucleoside-Diphosphate Reductase (UDP) (RNDR4), EC 1.17.4.1
   Reduced thioredoxin + UDP => dUDP + H2O + Oxidized thioredoxin  (cytosol)
   Genes: QA9_RS05440 and (QA9_RS05445 or QA9_RS16755) and QA9_RS05435

51. ribonucleoside-triphosphate reductase (ATP) (RNTR1), EC 1.17.4.2
   ATP + Reduced thioredoxin => dATP + H2O + Oxidized thioredoxin  (cytosol)
   Genes: QA9_RS12435

52. ribonucleoside-triphosphate reductase (GTP) (RNTR2), EC 1.17.4.2
   GTP + Reduced thioredoxin => dGTP + H2O + Oxidized thioredoxin  (cytosol)
   Genes: QA9_RS12435

53. Thymidine Kinase (ATP:Thymidine) (TMDK1), EC 2.7.1.145, 2.7.1.21
   ATP + Thymidine => ADP + dTMP + H+  (cytosol)
   Genes: QA9_RS11525

54. uridylate kinase (UMP) (URIDK1), EC 2.7.4.22
   ATP + UMP => ADP + UDP  (cytosol)
   Genes: 1151207.3.1979_15.peg

55. Adenylosuccinate Synthase (ADSS), EC 6.3.4.4
   L-aspartate + GTP + IMP => N6-(1,2-Dicarboxyethyl)-AMP + GDP + 2 H+ + phosphate  (cytosol)
   Genes: 1151207.3.58.peg

56. ITPcytidine 5-phosphotransferase (CYTDK3), EC 2.7.4.14
   Cytidine + ITP(3-) => CMP + H+ + IDP(3-)  (cytosol)
   Genes: QA9_RS17055

57. Nucleoside-Diphosphate Kinase (ATP:IDP) (NDPK9), EC 2.7.4.6
   ATP + IDP(3-) <=> ADP + ITP(3-)  (cytosol)
   Genes: QA9_RS08275

58. Deoxyadenosine Deaminase (DADA), EC 3.5.4.4
   2-deoxyadenosine + H2O + H+ => Deoxyinosine + Ammonium  (cytosol)
   Genes: QA9_RS04160

59. Deoxyadenosine Kinase (DADNK), EC 2.7.1.145, 2.7.1.74, 2.7.1.76
   ATP + 2-deoxyadenosine => ADP + dAMP(2-) + H+  (cytosol)
   Genes: QA9_RS06800 and QA9_RS06800

60. 5-Nucleotidase (dAMP) (NTD6), EC 3.1.3.5, 3.1.3.89
   dAMP(2-) + H2O => 2-deoxyadenosine + phosphate  (cytosol)
   Genes: QA9_RS03890

61. Guanylate Kinase (GMP:ATP) (GK1), EC 2.7.4.8
   ATP + GMP <=> ADP + GDP  (cytosol)
   Genes: QA9_RS11715 or QA9_RS13860

62. GMP Reductase (GMPR), EC 1.7.1.7
   GMP + 2 H+ + NADPH => IMP + NADP+ + Ammonium  (cytosol)
   Genes: 1151207.3.2008.peg

63. IMP Dehydrogenase (IMPD), EC 1.1.1.205
   H2O + IMP + NAD+ => H+ + NADH + Xanthosine 5-phosphate  (cytosol)
   Genes: 1151207.3.153_19.peg or 1151207.3.1696_19.peg

64. GMP Synthase (GMPS2), EC 6.3.5.2
   ATP + L-glutamine + H2O + Xanthosine 5-phosphate => AMP + L-glutamate + GMP + 2 H+ + Diphosphate  (cytosol)
   Genes: 1151207.3.4_17.peg

65. 5-Nucleotidase (GMP) (NTD9), EC 3.1.3.5
   GMP + H2O => Guanosine + phosphate  (cytosol)
   Genes: QA9_RS03890

66. Guanosine ribohydrolase (GNNUC), EC 3.2.2.1
   Guanosine + H2O => Guanine + D-ribose  (cytosol)
   Genes: QA9_RS09455

67. 5-Nucleotidase (XMP) (NTD10), EC 3.1.3.5
   H2O + Xanthosine 5-phosphate => phosphate + xanthosine  (cytosol)
   Genes: QA9_RS03890

68. Xanthosine hydrolase (XTSNH), EC 3.2.2.8
   H2O + xanthosine => D-ribose + Xanthine  (cytosol)
   Genes: QA9_RS09455

69. 5-Nucleotidase (dGMP) (NTD8), EC 3.1.3.5, 3.1.3.89
   dGMP + H2O => Deoxyguanosine + phosphate  (cytosol)
   Genes: QA9_RS03890

70. ATP:Deoxyguanosine 5-Phosphotransferase (r0456), EC 2.7.1.113
   ATP + Deoxyguanosine => ADP + dGMP + H+  (cytosol)
   Genes: QA9_RS06800 and QA9_RS06800

Genes: QA9_RS12900, QA9_RS03890, QA9_RS15780, 1151207.3.208_17.peg, QA9_RS04410, QA9_RS12060, QA9_RS12180, 1151207.3.58.peg, QA9_RS15415, QA9_RS07165, QA9_RS17055, QA9_RS04160, QA9_RS06800, QA9_RS13860, QA9_RS11715, QA9_RS12485, QA9_RS11525, QA9_RS04225, QA9_RS04220, QA9_RS04170, 1151207.3.2008.peg, 1151207.3.4_17.peg, QA9_RS09455, QA9_RS11595, 1151207.3.153_19.peg, 1151207.3.1696_19.peg, QA9_RS08275, 1151207.3.948_16.peg, QA9_RS16755, QA9_RS05445, QA9_RS05440, QA9_RS05435, QA9_RS12435, 1151207.3.1407_20.peg, 1151207.3.1979_15.peg